Glycerophospholipid metabolism in an organism or community that the file does not name (part 1 of 2)
Subsystem of iM1515_updated (IdunBurgos/SteadierCom-Case-Studies), a genome-scale metabolic model of an organism or community that the file does not name. It holds 248 reactions and 26 genes.
The model file names no subsystems; reactions are grouped by the subsystem or pathway that their identifiers have in BiGG, VMH, KEGG or MetaCyc, so a group may be only a fragment of its pathway.

1. Glycerophosphodiester phosphodiesterase (Glycerophosphocholine) (GPDDA1), EC 3.1.4.46, 3.1.4.2
   Sn-Glycero-3-phosphocholine + H2O -> Choline + Glycerol 3-phosphate + H+  (cytosol)
   Genes: ugpQ

2. Phosphatidylglycerol synthase (n-C18:0) (PGSA180), EC 2.7.8.5
   CDP-1,2-dioctadecanoylglycerol + Glycerol 3-phosphate -> CMP + H+ + Phosphatidylglycerophosphate (dioctadecanoyl, n-C18:0)  (cytosol)
   Genes: pgsA

3. Phosphatidylglycerol phosphate phosphatase (n-C18:0) (PGPP180), EC 3.1.3.27
   H2O + Phosphatidylglycerophosphate (dioctadecanoyl, n-C18:0) -> Phosphatidylglycerol (dioctadecanoyl, n-C18:0) + Phosphate  (cytosol)
   Genes: pgpA or pgpB

4. Lysophospholipase L2 (acyltransferase, 2-acyl-glycerophosphoglycerol, n-C18:0) (LPLIPAL2ATG180)
   2-Acyl-sn-glycero-3-phosphoglycerol (n-C18:0) + Phosphatidylglycerol (dioctadecanoyl, n-C18:0) -> Acyl phosphatidylglycerol (n-C18:0) + Glycerophosphoglycerol  (cytosol)
   Genes: pldB

5. Glycerophosphodiester phosphodiesterase (Glycerophosphoglycerol) (GPDDA4), EC 3.1.4.46
   Glycerophosphoglycerol + H2O -> Glycerol 3-phosphate + Glycerol + H+  (cytosol)
   Genes: ugpQ

6. Glycerol-3-phosphate acyltransferase (C14:1) (G3PAT141), EC 2.3.1.15
   Glycerol 3-phosphate + Cis-tetradec-7-enoyl-[acyl-carrier protein] (n-C14:1) -> 1-tetradec-7-enoyl-sn-glycerol 3-phosphate + Acyl carrier protein  (cytosol)
   Genes: acpP and plsB

7. 1-tetradec-7-enoyl-sn-glycerol 3-phosphate O-acyltransferase (n-C14:1) (AGPAT141), EC 2.3.1.51
   1-tetradec-7-enoyl-sn-glycerol 3-phosphate + Cis-tetradec-7-enoyl-[acyl-carrier protein] (n-C14:1) -> Acyl carrier protein + 1,2-ditetradec-7-enoyl-sn-glycerol 3-phosphate  (cytosol)
   Genes: plsC

8. CDP-diacylglycerol synthetase (n-C14:1) (DASYN141), EC 2.7.7.41
   CTP + H+ + 1,2-ditetradec-7-enoyl-sn-glycerol 3-phosphate -> CDP-1,2-ditetradec-7-enoylglycerol + Diphosphate  (cytosol)
   Genes: cdsA

9. CDP-Diacylglycerol pyrophostatase (n-C14:1) (CDAPPA141), EC 3.6.1.26
   CDP-1,2-ditetradec-7-enoylglycerol + H2O -> CMP + 2 H+ + 1,2-ditetradec-7-enoyl-sn-glycerol 3-phosphate  (cytosol)
   Genes: cdh

10. Phosphatidate phosphatase (n-C14:1) (PAPA141)
   H2O + 1,2-ditetradec-7-enoyl-sn-glycerol 3-phosphate -> 1,2-Diacyl-sn-glycerol (ditetradec-7-enoyl, n-C14:1) + Phosphate  (cytosol)
   Genes: pgpB

11. Diacylglycerol kinase (n-C14:1) (DAGK141)
   1,2-Diacyl-sn-glycerol (ditetradec-7-enoyl, n-C14:1) + ATP -> ADP + H+ + 1,2-ditetradec-7-enoyl-sn-glycerol 3-phosphate  (cytosol)
   Genes: dgkA

12. Phosphatidylglycerol synthase (n-C14:1) (PGSA141)
   CDP-1,2-ditetradec-7-enoylglycerol + Glycerol 3-phosphate -> CMP + H+ + Phosphatidylglycerophosphate (ditetradec-7-enoyl, n-C14:1)  (cytosol)
   Genes: pgsA

13. Phosphatidylglycerol phosphate phosphatase (n-C14:1) (PGPP141)
   H2O + Phosphatidylglycerophosphate (ditetradec-7-enoyl, n-C14:1) -> Phosphatidylglycerol (ditetradec-7-enoyl, n-C14:1) + Phosphate  (cytosol)
   Genes: pgpA or pgpB

14. Lysophospholipase L2 (acyltransferase, 2-acyl-glycerophosphoglycerol, n-C14:1) (LPLIPAL2ATG141)
   2-Acyl-sn-glycero-3-phosphoglycerol (n-C14:1) + Phosphatidylglycerol (ditetradec-7-enoyl, n-C14:1) -> Acyl phosphatidylglycerol (n-C14:1) + Glycerophosphoglycerol  (cytosol)
   Genes: pldB

15. Lysophospholipase L2 (acyltransferase, 2-acyl-glycerophosphoethanolamine, n-C14:1) (LPLIPAL2ATE141)
   2-Acyl-sn-glycero-3-phosphoethanolamine (n-C14:1) + Phosphatidylglycerol (ditetradec-7-enoyl, n-C14:1) -> Acyl phosphatidylglycerol (n-C14:1) + Sn-Glycero-3-phosphoethanolamine  (cytosol)
   Genes: pldB

16. Glycerophosphodiester phosphodiesterase (Glycerophosphoethanolamine) (GPDDA2), EC 3.1.4.46, 3.1.4.2
   Sn-Glycero-3-phosphoethanolamine + H2O -> Ethanolamine + Glycerol 3-phosphate + H+  (cytosol)
   Genes: ugpQ

17. Glycerol-3-phosphate acyltransferase (C18:1) (G3PAT181), EC 2.3.1.15
   Glycerol 3-phosphate + Cis-octadec-11-enoyl-[acyl-carrier protein] (n-C18:1) -> 1-octadec-11-enoyl-sn-glycerol 3-phosphate + Acyl carrier protein  (cytosol)
   Genes: acpP and plsB

18. 1-octadec-7-enoyl-sn-glycerol 3-phosphate O-acyltransferase (n-C18:1) (AGPAT181), EC 2.3.1.51
   1-octadec-11-enoyl-sn-glycerol 3-phosphate + Cis-octadec-11-enoyl-[acyl-carrier protein] (n-C18:1) -> Acyl carrier protein + 1,2-dioctadec-11-enoyl-sn-glycerol 3-phosphate  (cytosol)
   Genes: plsC

19. CDP-diacylglycerol synthetase (n-C18:1) (DASYN181), EC 2.7.7.41
   CTP + H+ + 1,2-dioctadec-11-enoyl-sn-glycerol 3-phosphate -> CDP-1,2-dioctadec-11-enoylglycerol + Diphosphate  (cytosol)
   Genes: cdsA

20. CDP-Diacylglycerol pyrophostatase (n-C18:1) (CDAPPA181), EC 3.6.1.26
   CDP-1,2-dioctadec-11-enoylglycerol + H2O -> CMP + 2 H+ + 1,2-dioctadec-11-enoyl-sn-glycerol 3-phosphate  (cytosol)
   Genes: cdh

21. Phosphatidate phosphatase (n-C18:1) (PAPA181)
   H2O + 1,2-dioctadec-11-enoyl-sn-glycerol 3-phosphate -> 1,2-Diacyl-sn-glycerol (dioctadec-11-enoyl, n-C18:1) + Phosphate  (cytosol)
   Genes: pgpB

22. Diacylglycerol kinase (n-C18:1) (DAGK181)
   1,2-Diacyl-sn-glycerol (dioctadec-11-enoyl, n-C18:1) + ATP -> ADP + H+ + 1,2-dioctadec-11-enoyl-sn-glycerol 3-phosphate  (cytosol)
   Genes: dgkA

23. Phosphatidylglycerol synthase (n-C18:1) (PGSA181), EC 2.7.8.5
   CDP-1,2-dioctadec-11-enoylglycerol + Glycerol 3-phosphate -> CMP + H+ + Phosphatidylglycerophosphate (dioctadec-11-enoyl, n-C18:1)  (cytosol)
   Genes: pgsA

24. Phosphatidylglycerol phosphate phosphatase (n-C18:1) (PGPP181), EC 3.1.3.27
   H2O + Phosphatidylglycerophosphate (dioctadec-11-enoyl, n-C18:1) -> Phosphatidylglycerol (dioctadec-11-enoyl, n-C18:1) + Phosphate  (cytosol)
   Genes: pgpB or pgpA

25. Lysophospholipase L2 (acyltransferase, 2-acyl-glycerophosphoglycerol, n-C18:1) (LPLIPAL2ATG181)
   2-Acyl-sn-glycero-3-phosphoglycerol (n-C18:1) + Phosphatidylglycerol (dioctadec-11-enoyl, n-C18:1) -> Acyl phosphatidylglycerol (n-C18:1) + Glycerophosphoglycerol  (cytosol)
   Genes: pldB

26. Lysophospholipase L2 (acyltransferase, 2-acyl-glycerophosphoethanolamine, n-C18:1) (LPLIPAL2ATE181)
   2-Acyl-sn-glycero-3-phosphoethanolamine (n-C18:1) + Phosphatidylglycerol (dioctadec-11-enoyl, n-C18:1) -> Acyl phosphatidylglycerol (n-C18:1) + Sn-Glycero-3-phosphoethanolamine  (cytosol)
   Genes: pldB

27. Cyclopropane fatty acid synthase (Phosphatidylglycerol, n-C18:0) (CFAS180G), EC 2.1.1.79
   2 S-Adenosyl-L-methionine + Phosphatidylglycerol (dioctadec-11-enoyl, n-C18:1) -> 2 S-Adenosyl-L-homocysteine + Cyclopropane phosphatidylglycerol (dioctadec-11,12-cyclo-anoyl, n-C18:0 cyclo) + 2 H+  (cytosol)
   Genes: cfa

28. Phosphatidylserine syntase (n-C18:1) (PSSA181), EC 2.7.8.8
   CDP-1,2-dioctadec-11-enoylglycerol + L-Serine -> CMP + H+ + Phosphatidylserine (dioctadec-11-enoyl, n-C18:1)  (cytosol)
   Genes: pssA

29. Phosphatidylserine decarboxylase (n-C18:1) (PSD181), EC 4.1.1.65
   H+ + Phosphatidylserine (dioctadec-11-enoyl, n-C18:1) -> CO2 + Phosphatidylethanolamine (dioctadec-11-enoyl, n-C18:1)  (cytosol)
   Genes: psd

30. Cyclopropane fatty acid synthase (Phosphatidylethanolamine, n-C18:0) (CFAS180E), EC 2.1.1.79
   2 S-Adenosyl-L-methionine + Phosphatidylethanolamine (dioctadec-11-enoyl, n-C18:1) -> 2 S-Adenosyl-L-homocysteine + Cyclopropane phosphatidylethanolamine (dioctadec-11,12-cyclo-anoyl, n-C18:0 cyclo) + 2 H+  (cytosol)
   Genes: cfa

31. Glycerol-3-phosphate acyltransferase (C14:0) (G3PAT140), EC 2.3.1.15
   Glycerol 3-phosphate + Myristoyl-ACP (n-C14:0ACP) -> 1-tetradecanoyl-sn-glycerol 3-phosphate + Acyl carrier protein  (cytosol)
   Genes: acpP and plsB

32. 1-tetradecanoyl-sn-glycerol 3-phosphate O-acyltransferase (n-C14:0) (AGPAT140), EC 2.3.1.51
   1-tetradecanoyl-sn-glycerol 3-phosphate + Myristoyl-ACP (n-C14:0ACP) -> Acyl carrier protein + 1,2-ditetradecanoyl-sn-glycerol 3-phosphate  (cytosol)
   Genes: plsC

33. CDP-diacylglycerol synthetase (n-C14:0) (DASYN140), EC 2.7.7.41
   CTP + H+ + 1,2-ditetradecanoyl-sn-glycerol 3-phosphate -> CDP-1,2-ditetradecanoylglycerol + Diphosphate  (cytosol)
   Genes: cdsA

34. Phosphatidylserine syntase (n-C14:0) (PSSA140)
   CDP-1,2-ditetradecanoylglycerol + L-Serine -> CMP + H+ + Phosphatidylserine (ditetradecanoyl, n-C14:0)  (cytosol)
   Genes: pssA

35. Phosphatidylserine decarboxylase (n-C14:0) (PSD140)
   H+ + Phosphatidylserine (ditetradecanoyl, n-C14:0) -> CO2 + Phosphatidylethanolamine (ditetradecanoyl, n-C14:0)  (cytosol)
   Genes: psd

36. CDP-Diacylglycerol pyrophostatase (n-C14:0) (CDAPPA140), EC 3.6.1.26
   CDP-1,2-ditetradecanoylglycerol + H2O -> CMP + 2 H+ + 1,2-ditetradecanoyl-sn-glycerol 3-phosphate  (cytosol)
   Genes: cdh

37. Phosphatidate phosphatase (n-C14:0) (PAPA140)
   H2O + 1,2-ditetradecanoyl-sn-glycerol 3-phosphate -> 1,2-Diacyl-sn-glycerol (ditetradecanoyl, n-C14:0) + Phosphate  (cytosol)
   Genes: pgpB

38. Diacylglycerol kinase (n-C14:0) (DAGK140)
   1,2-Diacyl-sn-glycerol (ditetradecanoyl, n-C14:0) + ATP -> ADP + H+ + 1,2-ditetradecanoyl-sn-glycerol 3-phosphate  (cytosol)
   Genes: dgkA

39. Phosphatidylglycerol synthase (n-C14:0) (PGSA140)
   CDP-1,2-ditetradecanoylglycerol + Glycerol 3-phosphate -> CMP + H+ + Phosphatidylglycerophosphate (ditetradecanoyl, n-C14:0)  (cytosol)
   Genes: pgsA

40. Phosphatidylglycerol phosphate phosphatase (n-C14:0) (PGPP140)
   H2O + Phosphatidylglycerophosphate (ditetradecanoyl, n-C14:0) -> Phosphatidylglycerol (ditetradecanoyl, n-C14:0) + Phosphate  (cytosol)
   Genes: pgpA or pgpB

41. Lysophospholipase L2 (acyltransferase, 2-acyl-glycerophosphoglycerol, n-C14:0) (LPLIPAL2ATG140)
   2-Acyl-sn-glycero-3-phosphoglycerol (n-C14:0) + Phosphatidylglycerol (ditetradecanoyl, n-C14:0) -> Acyl phosphatidylglycerol (n-C14:0) + Glycerophosphoglycerol  (cytosol)
   Genes: pldB

42. Lysophospholipase L2 (acyltransferase, 2-acyl-glycerophosphoethanolamine, n-C14:0) (LPLIPAL2ATE140)
   2-Acyl-sn-glycero-3-phosphoethanolamine (n-C14:0) + Phosphatidylglycerol (ditetradecanoyl, n-C14:0) -> Acyl phosphatidylglycerol (n-C14:0) + Sn-Glycero-3-phosphoethanolamine  (cytosol)
   Genes: pldB

43. Glycerol-3-phosphate acyltransferase (C16:0) (G3PAT160), EC 2.3.1.15
   Glycerol 3-phosphate + Palmitoyl-ACP (n-C16:0ACP) -> 1-hexadecanoyl-sn-glycerol 3-phosphate + Acyl carrier protein  (cytosol)
   Genes: acpP and plsB

44. 1-hexadecanoyl-sn-glycerol 3-phosphate O-acyltransferase (n-C16:0) (AGPAT160), EC 2.3.1.51
   1-hexadecanoyl-sn-glycerol 3-phosphate + Palmitoyl-ACP (n-C16:0ACP) -> Acyl carrier protein + 1,2-dihexadecanoyl-sn-glycerol 3-phosphate  (cytosol)
   Genes: plsC

45. CDP-diacylglycerol synthetase (n-C16:0) (DASYN160), EC 2.7.7.41
   CTP + H+ + 1,2-dihexadecanoyl-sn-glycerol 3-phosphate -> CDP-1,2-dihexadecanoylglycerol + Diphosphate  (cytosol)
   Genes: cdsA

46. CDP-Diacylglycerol pyrophostatase (n-C16:0) (CDAPPA160), EC 3.6.1.26
   CDP-1,2-dihexadecanoylglycerol + H2O -> CMP + 2 H+ + 1,2-dihexadecanoyl-sn-glycerol 3-phosphate  (cytosol)
   Genes: cdh

47. Phosphatidate phosphatase (n-C16:0) (PAPA160), EC 3.1.3.4
   H2O + 1,2-dihexadecanoyl-sn-glycerol 3-phosphate -> 1,2-Diacyl-sn-glycerol (dihexadecanoyl, n-C16:0) + Phosphate  (cytosol)
   Genes: pgpB

48. Diacylglycerol kinase (n-C16:0) (DAGK160), EC 2.7.1.107
   1,2-Diacyl-sn-glycerol (dihexadecanoyl, n-C16:0) + ATP -> ADP + H+ + 1,2-dihexadecanoyl-sn-glycerol 3-phosphate  (cytosol)
   Genes: dgkA

49. Phosphatidylglycerol synthase (n-C16:0) (PGSA160), EC 2.7.8.5
   CDP-1,2-dihexadecanoylglycerol + Glycerol 3-phosphate -> CMP + H+ + Phosphatidylglycerophosphate (dihexadecanoyl, n-C16:0)  (cytosol)
   Genes: pgsA

50. Phosphatidylglycerol phosphate phosphatase (n-C16:0) (PGPP160), EC 3.1.3.27
   H2O + Phosphatidylglycerophosphate (dihexadecanoyl, n-C16:0) -> Phosphatidylglycerol (dihexadecanoyl, n-C16:0) + Phosphate  (cytosol)
   Genes: pgpA or pgpB

51. Lysophospholipase L2 (acyltransferase, 2-acyl-glycerophosphoglycerol, n-C16:0) (LPLIPAL2ATG160)
   2-Acyl-sn-glycero-3-phosphoglycerol (n-C16:0) + Phosphatidylglycerol (dihexadecanoyl, n-C16:0) -> Acyl phosphatidylglycerol (n-C16:0) + Glycerophosphoglycerol  (cytosol)
   Genes: pldB

52. Lysophospholipase L2 (acyltransferase, 2-acyl-glycerophosphoethanolamine, n-C16:0) (LPLIPAL2ATE160)
   2-Acyl-sn-glycero-3-phosphoethanolamine (n-C16:0) + Phosphatidylglycerol (dihexadecanoyl, n-C16:0) -> Acyl phosphatidylglycerol (n-C16:0) + Sn-Glycero-3-phosphoethanolamine  (cytosol)
   Genes: pldB

53. Phosphatidylserine syntase (n-C16:0) (PSSA160), EC 2.7.8.8
   CDP-1,2-dihexadecanoylglycerol + L-Serine -> CMP + H+ + Phosphatidylserine (dihexadecanoyl, n-C16:0)  (cytosol)
   Genes: pssA

54. Phosphatidylserine decarboxylase (n-C16:0) (PSD160), EC 4.1.1.65
   H+ + Phosphatidylserine (dihexadecanoyl, n-C16:0) -> CO2 + Phosphatidylethanolamine (dihexadecanoyl, n-C16:0)  (cytosol)
   Genes: psd

55. Glycerol-3-phosphate acyltransferase (C16:1) (G3PAT161), EC 2.3.1.15
   Glycerol 3-phosphate + Cis-hexadec-9-enoyl-[acyl-carrier protein] (n-C16:1) -> 1-hexadec-9-enoyl-sn-glycerol 3-phosphate + Acyl carrier protein  (cytosol)
   Genes: acpP and plsB

56. 1-hexadec-7-enoyl-sn-glycerol 3-phosphate O-acyltransferase (n-C16:1) (AGPAT161), EC 2.3.1.51
   1-hexadec-9-enoyl-sn-glycerol 3-phosphate + Cis-hexadec-9-enoyl-[acyl-carrier protein] (n-C16:1) -> Acyl carrier protein + 1,2-dihexadec-9-enoyl-sn-glycerol 3-phosphate  (cytosol)
   Genes: plsC

57. CDP-diacylglycerol synthetase (n-C16:1) (DASYN161), EC 2.7.7.41
   CTP + H+ + 1,2-dihexadec-9-enoyl-sn-glycerol 3-phosphate -> CDP-1,2-dihexadec-9-enoylglycerol + Diphosphate  (cytosol)
   Genes: cdsA

58. CDP-Diacylglycerol pyrophostatase (n-C16:1) (CDAPPA161), EC 3.6.1.26
   CDP-1,2-dihexadec-9-enoylglycerol + H2O -> CMP + 2 H+ + 1,2-dihexadec-9-enoyl-sn-glycerol 3-phosphate  (cytosol)
   Genes: cdh

59. Phosphatidate phosphatase (n-C16:1) (PAPA161)
   H2O + 1,2-dihexadec-9-enoyl-sn-glycerol 3-phosphate -> 1,2-Diacyl-sn-glycerol (dihexadec-9-enoyl, n-C16:1) + Phosphate  (cytosol)
   Genes: pgpB

60. Diacylglycerol kinase (n-C16:1) (DAGK161)
   1,2-Diacyl-sn-glycerol (dihexadec-9-enoyl, n-C16:1) + ATP -> ADP + H+ + 1,2-dihexadec-9-enoyl-sn-glycerol 3-phosphate  (cytosol)
   Genes: dgkA

61. Phosphatidylserine syntase (n-C16:1) (PSSA161), EC 2.7.8.8
   CDP-1,2-dihexadec-9-enoylglycerol + L-Serine -> CMP + H+ + Phosphatidylserine (dihexadec-9-enoyl, n-C16:1)  (cytosol)
   Genes: pssA

62. Phosphatidylserine decarboxylase (n-C16:1) (PSD161), EC 4.1.1.65
   H+ + Phosphatidylserine (dihexadec-9-enoyl, n-C16:1) -> CO2 + Phosphatidylethanolamine (dihexadec-9enoyl, n-C16:1)  (cytosol)
   Genes: psd

63. Cyclopropane fatty acid synthase (Phosphatidylethanolamine, n-C16:0) (CFAS160E), EC 2.1.1.79
   2 S-Adenosyl-L-methionine + Phosphatidylethanolamine (dihexadec-9enoyl, n-C16:1) -> 2 S-Adenosyl-L-homocysteine + Cyclopropane phosphatidylethanolamine (dihexadec-9,10-cyclo-anoyl, n-C16:0 cyclo) + 2 H+  (cytosol)
   Genes: cfa

64. Phosphatidylglycerol synthase (n-C16:1) (PGSA161), EC 2.7.8.5
   CDP-1,2-dihexadec-9-enoylglycerol + Glycerol 3-phosphate -> CMP + H+ + Phosphatidylglycerophosphate (dihexadec-9-enoyl, n-C16:1)  (cytosol)
   Genes: pgsA

65. Phosphatidylglycerol phosphate phosphatase (n-C16:1) (PGPP161), EC 3.1.3.27
   H2O + Phosphatidylglycerophosphate (dihexadec-9-enoyl, n-C16:1) -> Phosphatidylglycerol (dihexadec-9-enoyl, n-C16:1) + Phosphate  (cytosol)
   Genes: pgpA or pgpB

66. Lysophospholipase L2 (acyltransferase, 2-acyl-glycerophosphoglycerol, n-C16:1) (LPLIPAL2ATG161)
   2-Acyl-sn-glycero-3-phosphoglycerol (n-C16:1) + Phosphatidylglycerol (dihexadec-9-enoyl, n-C16:1) -> Acyl phosphatidylglycerol (n-C16:1) + Glycerophosphoglycerol  (cytosol)
   Genes: pldB

67. Cyclopropane fatty acid synthase (Phosphatidylglycerol, n-C16:0) (CFAS160G), EC 2.1.1.79
   2 S-Adenosyl-L-methionine + Phosphatidylglycerol (dihexadec-9-enoyl, n-C16:1) -> 2 S-Adenosyl-L-homocysteine + Cyclopropane phosphatidylglycerol (dihexadec-9,10-cyclo-anoyl, n-C16:0 cyclo) + 2 H+  (cytosol)
   Genes: cfa

68. Lysophospholipase L2 (acyltransferase, 2-acyl-glycerophosphoethanolamine, n-C16:1) (LPLIPAL2ATE161)
   2-Acyl-sn-glycero-3-phosphoethanolamine (n-C16:1) + Phosphatidylglycerol (dihexadec-9-enoyl, n-C16:1) -> Acyl phosphatidylglycerol (n-C16:1) + Sn-Glycero-3-phosphoethanolamine  (cytosol)
   Genes: pldB

69. Glycerol-3-phosphate acyltransferase (C18:0) (G3PAT180), EC 2.3.1.15
   Glycerol 3-phosphate + Octadecanoyl-ACP (n-C18:0ACP) -> 1-octadecanoyl-sn-glycerol 3-phosphate + Acyl carrier protein  (cytosol)
   Genes: acpP and plsB

70. 1-octadecanoyl-sn-glycerol 3-phosphate O-acyltransferase (n-C18:0) (AGPAT180), EC 2.3.1.51
   1-octadecanoyl-sn-glycerol 3-phosphate + Octadecanoyl-ACP (n-C18:0ACP) -> Acyl carrier protein + 1,2-dioctadecanoyl-sn-glycerol 3-phosphate  (cytosol)
   Genes: plsC

71. CDP-diacylglycerol synthetase (n-C18:0) (DASYN180), EC 2.7.7.41
   CTP + H+ + 1,2-dioctadecanoyl-sn-glycerol 3-phosphate -> CDP-1,2-dioctadecanoylglycerol + Diphosphate  (cytosol)
   Genes: cdsA

72. Phosphatidylserine syntase (n-C18:0) (PSSA180), EC 2.7.8.8
   CDP-1,2-dioctadecanoylglycerol + L-Serine -> CMP + H+ + Phosphatidylserine (dioctadecanoyl, n-C18:0)  (cytosol)
   Genes: pssA

73. Phosphatidylserine decarboxylase (n-C18:0) (PSD180), EC 4.1.1.65
   H+ + Phosphatidylserine (dioctadecanoyl, n-C18:0) -> CO2 + Phosphatidylethanolamine (dioctadecanoyl, n-C18:0)  (cytosol)
   Genes: psd

74. CDP-Diacylglycerol pyrophostatase (n-C18:0) (CDAPPA180), EC 3.6.1.26
   CDP-1,2-dioctadecanoylglycerol + H2O -> CMP + 2 H+ + 1,2-dioctadecanoyl-sn-glycerol 3-phosphate  (cytosol)
   Genes: cdh

75. Phosphatidate phosphatase (n-C18:0) (PAPA180)
   H2O + 1,2-dioctadecanoyl-sn-glycerol 3-phosphate -> 1,2-Diacyl-sn-glycerol (dioctadecanoyl, n-C18:0) + Phosphate  (cytosol)
   Genes: pgpB

76. Diacylglycerol kinase (n-C18:0) (DAGK180)
   1,2-Diacyl-sn-glycerol (dioctadecanoyl, n-C18:0) + ATP -> ADP + H+ + 1,2-dioctadecanoyl-sn-glycerol 3-phosphate  (cytosol)
   Genes: dgkA

77. Glycerol-3-phosphate acyltransferase (C12:0) (G3PAT120), EC 2.3.1.15
   Dodecanoyl-ACP (n-C12:0ACP) + Glycerol 3-phosphate -> 1-dodecanoyl-sn-glycerol 3-phosphate + Acyl carrier protein  (cytosol)
   Genes: acpP and plsB

78. 1-tetradecanoyl-sn-glycerol 3-phosphate O-acyltransferase (n-C12:0) (AGPAT120), EC 2.3.1.51
   1-dodecanoyl-sn-glycerol 3-phosphate + Dodecanoyl-ACP (n-C12:0ACP) -> Acyl carrier protein + 1,2-didodecanoyl-sn-glycerol 3-phosphate  (cytosol)
   Genes: plsC

79. Phosphatidate phosphatase (n-C12:0) (PAPA120)
   H2O + 1,2-didodecanoyl-sn-glycerol 3-phosphate -> 1,2-Diacyl-sn-glycerol (didodecanoyl, n-C12:0) + Phosphate  (cytosol)
   Genes: pgpB

80. Diacylglycerol kinase (n-C12:0) (DAGK120)
   1,2-Diacyl-sn-glycerol (didodecanoyl, n-C12:0) + ATP -> ADP + H+ + 1,2-didodecanoyl-sn-glycerol 3-phosphate  (cytosol)
   Genes: dgkA

81. CDP-diacylglycerol synthetase (n-C12:0) (DASYN120), EC 2.7.7.41
   CTP + H+ + 1,2-didodecanoyl-sn-glycerol 3-phosphate -> CDP-1,2-didodecanoylglycerol + Diphosphate  (cytosol)
   Genes: cdsA

82. Phosphatidylglycerol synthase (n-C12:0) (PGSA120), EC 2.7.8.5
   CDP-1,2-didodecanoylglycerol + Glycerol 3-phosphate -> CMP + H+ + Phosphatidylglycerophosphate (didodecanoyl, n-C12:0)  (cytosol)
   Genes: pgsA

83. Phosphatidylglycerol phosphate phosphatase (n-C14:0) (PGPP120), EC 3.1.3.27
   H2O + Phosphatidylglycerophosphate (didodecanoyl, n-C12:0) -> Phosphatidylglycerol (didodecanoyl, n-C12:0) + Phosphate  (cytosol)
   Genes: pgpA or pgpB

84. Lysophospholipase L2 (acyltransferase, 2-acyl-glycerophosphoglycerol, n-C12:0) (LPLIPAL2ATG120)
   2-Acyl-sn-glycero-3-phosphoglycerol (n-C12:0) + Phosphatidylglycerol (didodecanoyl, n-C12:0) -> Acyl phosphatidylglycerol (n-C12:0) + Glycerophosphoglycerol  (cytosol)
   Genes: pldB

85. Lysophospholipase L2 (acyltransferase, 2-acyl-glycerophosphoethanolamine, n-C12:0) (LPLIPAL2ATE120)
   2-Acyl-sn-glycero-3-phosphoethanolamine (n-C12:0) + Phosphatidylglycerol (didodecanoyl, n-C12:0) -> Acyl phosphatidylglycerol (n-C12:0) + Sn-Glycero-3-phosphoethanolamine  (cytosol)
   Genes: pldB

86. CDP-Diacylglycerol pyrophostatase (n-C12:0) (CDAPPA120), EC 3.6.1.26
   CDP-1,2-didodecanoylglycerol + H2O -> CMP + 2 H+ + 1,2-didodecanoyl-sn-glycerol 3-phosphate  (cytosol)
   Genes: cdh

87. Phosphatidylserine syntase (n-C12:0) (PSSA120), EC 2.7.8.8
   CDP-1,2-didodecanoylglycerol + L-Serine -> CMP + H+ + Phosphatidylserine (didodecanoyl, n-C12:0)  (cytosol)
   Genes: pssA

88. Phosphatidylserine decarboxylase (n-C12:0) (PSD120), EC 4.1.1.65
   H+ + Phosphatidylserine (didodecanoyl, n-C12:0) -> CO2 + Phosphatidylethanolamine (didodecanoyl, n-C12:0)  (cytosol)
   Genes: psd

89. Acyl-phosphate:glycerol-3-phosphate acyltransferase (C14:0) (APG3PAT140)
   Glycerol 3-phosphate + Tetradecanoyl-phosphate (n-C14:0) -> 1-tetradecanoyl-sn-glycerol 3-phosphate + H+ + Phosphate  (cytosol)
   Genes: plsY

90. Acyl-phosphate:glycerol-3-phosphate acyltransferase (C14:1) (APG3PAT141)
   Glycerol 3-phosphate + Tetradecanoyl-phosphate (n-C14:1) -> 1-tetradec-7-enoyl-sn-glycerol 3-phosphate + H+ + Phosphate  (cytosol)
   Genes: plsY

91. Acyl-phosphate:glycerol-3-phosphate acyltransferase (C18:1) (APG3PAT181)
   Glycerol 3-phosphate + Octadecanoyl-phosphate (n-C18:1) -> 1-octadec-11-enoyl-sn-glycerol 3-phosphate + H+ + Phosphate  (cytosol)
   Genes: plsY

92. Acyl-phosphate:glycerol-3-phosphate acyltransferase (C16:0) (APG3PAT160)
   Glycerol 3-phosphate + Hexadecanoyl-phosphate (n-C16:0) -> 1-hexadecanoyl-sn-glycerol 3-phosphate + H+ + Phosphate  (cytosol)
   Genes: plsY

93. Acyl-phosphate:glycerol-3-phosphate acyltransferase (C16:1) (APG3PAT161)
   Glycerol 3-phosphate + Hexadecanoyl-phosphate (n-C16:1) -> 1-hexadec-9-enoyl-sn-glycerol 3-phosphate + H+ + Phosphate  (cytosol)
   Genes: plsY

94. Acyl-phosphate:glycerol-3-phosphate acyltransferase (C18:0) (APG3PAT180)
   Glycerol 3-phosphate + Octadecanoyl-phosphate (n-C18:0) -> 1-octadecanoyl-sn-glycerol 3-phosphate + H+ + Phosphate  (cytosol)
   Genes: plsY

95. Acyl-phosphate:glycerol-3-phosphate acyltransferase (C12:0) (APG3PAT120)
   Dodecanoly-phosphate (n-C12:0) + Glycerol 3-phosphate -> 1-dodecanoyl-sn-glycerol 3-phosphate + H+ + Phosphate  (cytosol)
   Genes: plsY

96. Phosphatidylserine syntase (n-C14:1) (PSSA141)
   CDP-1,2-ditetradec-7-enoylglycerol + L-Serine -> CMP + H+ + Phosphatidylserine (ditetradec-7-enoyl, n-C14:1)  (cytosol)
   Genes: pssA

97. Phosphatidylserine decarboxylase (n-C14:1) (PSD141)
   H+ + Phosphatidylserine (ditetradec-7-enoyl, n-C14:1) -> CO2 + Phosphatidylethanolamine (ditetradec-7-enoyl, n-C14:1)  (cytosol)
   Genes: psd

98. Lysophospholipase L2 (acyltransferase, 2-acyl-glycerophosphoethanolamine, n-C18:0) (LPLIPAL2ATE180)
   2-Acyl-sn-glycero-3-phosphoethanolamine (n-C18:0) + Phosphatidylglycerol (dioctadecanoyl, n-C18:0) -> Acyl phosphatidylglycerol (n-C18:0) + Sn-Glycero-3-phosphoethanolamine  (cytosol)
   Genes: pldB

99. Glycerophosphodiester phosphodiesterase (Glycerophosphoinositol) (GPDDA5), EC 3.1.4.44
   Sn-Glycero-3-phospho-1-inositol + H2O -> Glycerol 3-phosphate + H+ + Myo-Inositol  (cytosol)
   Genes: ugpQ

100. Glycerophosphodiester phosphodiesterase (Glycerophosphocholine) (GPDDA1pp), EC 3.1.4.46, 3.1.4.2
   Sn-Glycero-3-phosphocholine + H2O -> Choline + Glycerol 3-phosphate + H+  (periplasm)
   Genes: glpQ

101. Glycerophosphodiester phosphodiesterase (Glycerophosphoinositol) (GPDDA5pp), EC 3.1.4.44
   Sn-Glycero-3-phospho-1-inositol + H2O -> Glycerol 3-phosphate + H+ + Myo-Inositol  (periplasm)
   Genes: glpQ

102. Glycerophosphodiester phosphodiesterase (Glycerophosphoserine) (GPDDA3pp), EC 3.1.4.46
   Glycerophosphoserine + H2O -> Glycerol 3-phosphate + H+ + L-Serine  (periplasm)
   Genes: glpQ

103. Phospholipase A1 (phosphatidylethanolamine, n-C14:0) (periplasm) (PLIPA1E140pp)
   H2O + Phosphatidylethanolamine (ditetradecanoyl, n-C14:0) -> 2-Acyl-sn-glycero-3-phosphoethanolamine (n-C14:0) + H+ + Tetradecanoate (n-C14:0)  (periplasm)
   Genes: pldA

104. Lysophospholipase L2 (2-acylglycerophosphoethanolamine, n-C14:0) (LPLIPAL2E140)
   2-Acyl-sn-glycero-3-phosphoethanolamine (n-C14:0) + H2O -> Sn-Glycero-3-phosphoethanolamine + H+ + Tetradecanoate (n-C14:0)  (cytosol)
   Genes: pldB

105. 2-acyl-glycerophospho-ethanolamine acyltransferase (n-C14:0) (2AGPEAT140)
   2-Acyl-sn-glycero-3-phosphoethanolamine (n-C14:0) + ATP + Tetradecanoate (n-C14:0) -> AMP + Phosphatidylethanolamine (ditetradecanoyl, n-C14:0) + Diphosphate  (cytosol)
   Genes: aas

106. 2-acyl-glycerophospho-glycerol acyltransferase (n-C14:0) (2AGPGAT140)
   2-Acyl-sn-glycero-3-phosphoglycerol (n-C14:0) + ATP + Tetradecanoate (n-C14:0) -> AMP + Phosphatidylglycerol (ditetradecanoyl, n-C14:0) + Diphosphate  (cytosol)
   Genes: aas

107. Phospholipase A1 (phosphatidylethanolamine, n-C16:0) (periplasm) (PLIPA1E160pp), EC 3.1.1.32
   H2O + Phosphatidylethanolamine (dihexadecanoyl, n-C16:0) -> 2-Acyl-sn-glycero-3-phosphoethanolamine (n-C16:0) + H+ + Hexadecanoate (n-C16:0)  (periplasm)
   Genes: pldA

108. Phospholipase A1 (phosphatidylethanolamine, n-C16:1) (periplasm) (PLIPA1E161pp)
   H2O + Phosphatidylethanolamine (dihexadec-9enoyl, n-C16:1) -> 2-Acyl-sn-glycero-3-phosphoethanolamine (n-C16:1) + H+ + Hexadecenoate (n-C16:1)  (periplasm)
   Genes: pldA

109. Lysophospholipase L2 (2-acylglycerophosphoethanolamine, n-C18:0) (LPLIPAL2E180), EC 3.1.1.5
   2-Acyl-sn-glycero-3-phosphoethanolamine (n-C18:0) + H2O -> Sn-Glycero-3-phosphoethanolamine + H+ + Octadecanoate (n-C18:0)  (cytosol)
   Genes: pldB

110. 2-acyl-glycerophospho-glycerol acyltransferase (n-C18:0) (2AGPGAT180)
   2-Acyl-sn-glycero-3-phosphoglycerol (n-C18:0) + ATP + Octadecanoate (n-C18:0) -> AMP + Phosphatidylglycerol (dioctadecanoyl, n-C18:0) + Diphosphate  (cytosol)
   Genes: aas

111. 2-acyl-glycerophospho-ethanolamine acyltransferase (n-C18:0) (2AGPEAT180), EC 2.3.1.40
   2-Acyl-sn-glycero-3-phosphoethanolamine (n-C18:0) + ATP + Octadecanoate (n-C18:0) -> AMP + Phosphatidylethanolamine (dioctadecanoyl, n-C18:0) + Diphosphate  (cytosol)
   Genes: aas

112. Lysophospholipase L2 (2-acylglycerophosphoglycerol, n-C16:1) (LPLIPAL2G161)
   2-Acyl-sn-glycero-3-phosphoglycerol (n-C16:1) + H2O -> Glycerophosphoglycerol + H+ + Hexadecenoate (n-C16:1)  (cytosol)
   Genes: pldB

113. 2-acyl-glycerophospho-ethanolamine acyltransferase (n-C16:1) (2AGPEAT161)
   2-Acyl-sn-glycero-3-phosphoethanolamine (n-C16:1) + ATP + Hexadecenoate (n-C16:1) -> AMP + Phosphatidylethanolamine (dihexadec-9enoyl, n-C16:1) + Diphosphate  (cytosol)
   Genes: aas

114. 2-acyl-glycerophospho-glycerol acyltransferase (n-C16:1) (2AGPGAT161)
   2-Acyl-sn-glycero-3-phosphoglycerol (n-C16:1) + ATP + Hexadecenoate (n-C16:1) -> AMP + Phosphatidylglycerol (dihexadec-9-enoyl, n-C16:1) + Diphosphate  (cytosol)
   Genes: aas

115. Lysophospholipase L2 (2-acylglycerophosphoglycerol, n-C18:1) (LPLIPAL2G181)
   2-Acyl-sn-glycero-3-phosphoglycerol (n-C18:1) + H2O -> Glycerophosphoglycerol + H+ + Octadecenoate (n-C18:1)  (cytosol)
   Genes: pldB

116. 2-acyl-glycerophospho-glycerol acyltransferase (n-C18:1) (2AGPGAT181)
   2-Acyl-sn-glycero-3-phosphoglycerol (n-C18:1) + ATP + Octadecenoate (n-C18:1) -> AMP + Phosphatidylglycerol (dioctadec-11-enoyl, n-C18:1) + Diphosphate  (cytosol)
   Genes: aas

117. 2-acyl-glycerophospho-ethanolamine acyltransferase (n-C18:1) (2AGPEAT181)
   2-Acyl-sn-glycero-3-phosphoethanolamine (n-C18:1) + ATP + Octadecenoate (n-C18:1) -> AMP + Phosphatidylethanolamine (dioctadec-11-enoyl, n-C18:1) + Diphosphate  (cytosol)
   Genes: aas

118. Lysophospholipase L2 (2-acylglycerophosphoethanolamine, n-C14:1) (LPLIPAL2E141)
   2-Acyl-sn-glycero-3-phosphoethanolamine (n-C14:1) + H2O -> Sn-Glycero-3-phosphoethanolamine + H+ + Tetradecenoate (n-C14:1)  (cytosol)
   Genes: pldB

119. 2-acyl-glycerophospho-ethanolamine acyltransferase (n-C14:1) (2AGPEAT141)
   2-Acyl-sn-glycero-3-phosphoethanolamine (n-C14:1) + ATP + Tetradecenoate (n-C14:1) -> AMP + Phosphatidylethanolamine (ditetradec-7-enoyl, n-C14:1) + Diphosphate  (cytosol)
   Genes: aas

120. 2-acyl-glycerophospho-glycerol acyltransferase (n-C14:1) (2AGPGAT141)
   2-Acyl-sn-glycero-3-phosphoglycerol (n-C14:1) + ATP + Tetradecenoate (n-C14:1) -> AMP + Phosphatidylglycerol (ditetradec-7-enoyl, n-C14:1) + Diphosphate  (cytosol)
   Genes: aas

121. Lysophospholipase L2 (2-acylglycerophosphoethanolamine, n-C16:1) (LPLIPAL2E161)
   2-Acyl-sn-glycero-3-phosphoethanolamine (n-C16:1) + H2O -> Sn-Glycero-3-phosphoethanolamine + H+ + Hexadecenoate (n-C16:1)  (cytosol)
   Genes: pldB

122. Lysophospholipase L2 (2-acylglycerophosphoethanolamine, n-C18:1) (LPLIPAL2E181)
   2-Acyl-sn-glycero-3-phosphoethanolamine (n-C18:1) + H2O -> Sn-Glycero-3-phosphoethanolamine + H+ + Octadecenoate (n-C18:1)  (cytosol)
   Genes: pldB

123. Lysophospholipase L2 (2-acylglycerophosphoglycerol, n-C18:0) (LPLIPAL2G180)
   2-Acyl-sn-glycero-3-phosphoglycerol (n-C18:0) + H2O -> Glycerophosphoglycerol + H+ + Octadecanoate (n-C18:0)  (cytosol)
   Genes: pldB

124. Lysophospholipase L2 (2-acylglycerophosphoglycerol, n-C14:1) (LPLIPAL2G141)
   2-Acyl-sn-glycero-3-phosphoglycerol (n-C14:1) + H2O -> Glycerophosphoglycerol + H+ + Tetradecenoate (n-C14:1)  (cytosol)
   Genes: pldB